Pathway: Glycine, serine and threonine metabolism - Arthrobacter sp. Rue61a
KEGG pathway arr00260
Organism: Arthrobacter sp. Rue61a (Prokaryotes > Bacteria > Actinomycetota > Arthrobacter)
The steps and any description are KEGG's general ones. This genome's genes are matched to them by orthology.
Class: Metabolism > Amino acid metabolism

Threonine biosynthesis, aspartate => homoserine => threonine (module M00018, complete in this genome):
1. L-Aspartate => 4-Phospho-L-aspartate. ATP + L-Aspartate <=> ADP + 4-Phospho-L-aspartate (R00480, EC 2.7.2.4). Catalysed by aspartate kinase: ask (ARUE_c06250).
2. 4-Phospho-L-aspartate => L-Aspartate 4-semialdehyde. L-Aspartate 4-semialdehyde + Orthophosphate + NADP+ <=> 4-Phospho-L-aspartate + NADPH + H+ (R02291, EC 1.2.1.11). Catalysed by aspartate-semialdehyde dehydrogenase: asd (ARUE_c31430).
3. L-Aspartate 4-semialdehyde <=> L-Homoserine. L-Homoserine + NAD+ <=> L-Aspartate 4-semialdehyde + NADH + H+ (R01773, EC 1.1.1.3). Catalysed by homoserine dehydrogenase: hom (ARUE_c27680). Alternatively: L-Homoserine + NADP+ <=> L-Aspartate 4-semialdehyde + NADPH + H+ (R01775, EC 1.1.1.3). Catalysed by homoserine dehydrogenase: hom.
4. L-Homoserine => O-Phospho-L-homoserine. ATP + L-Homoserine <=> ADP + O-Phospho-L-homoserine (R01771, EC 2.7.1.39). Catalysed by homoserine kinase: thrB (ARUE_c27660).
5. O-Phospho-L-homoserine => L-Threonine. O-Phospho-L-homoserine + H2O <=> L-Threonine + Orthophosphate (R01466, EC 4.2.3.1). Catalysed by threonine synthase: thrC (ARUE_c27670).

Betaine degradation, bacteria, betaine => pyruvate (module M00975, complete in this genome):
1. Betaine => N,N-Dimethylglycine. Betaine + NADH + H+ + Oxygen <=> N,N-Dimethylglycine + NAD+ + Formaldehyde + H2O (R13016, EC 1.14.13.251). Catalysed by glycine betaine monooxygenase A: ARUE_c04600; glycine betaine monooxygenase B: ARUE_c04610.
2. N,N-Dimethylglycine => Sarcosine. N,N-Dimethylglycine + Tetrahydrofolate + Oxygen <=> Sarcosine + 5,10-Methylenetetrahydrofolate + Hydrogen peroxide (R01564, EC 1.5.3.10). Catalysed by dimethylglycine oxidase: ARUE_c04530.
3. Sarcosine => Glycine. Sarcosine + H2O + Oxygen <=> Glycine + Formaldehyde + Hydrogen peroxide (R00610, EC 1.5.3.1). Catalysed by sarcosine oxidase: soxA1 (ARUE_c11380), soxA2 (ARUE_c21130); sarcosine oxidase, subunit alpha: soxA4 (ARUE_c39640); sarcosine oxidase, subunit beta: soxB (ARUE_c39620); sarcosine oxidase, subunit delta: soxD (ARUE_c39630); sarcosine oxidase, subunit gamma: soxG (ARUE_c39650). Alternatively: Sarcosine + Tetrahydrofolate + Oxygen <=> Glycine + 5,10-Methylenetetrahydrofolate + Hydrogen peroxide (R12967, EC 1.5.3.24). Catalysed by sarcosine oxidase, subunit alpha: soxA4; sarcosine oxidase, subunit beta: soxB; sarcosine oxidase, subunit delta: soxD; sarcosine oxidase, subunit gamma: soxG.
4. Glycine <=> L-Serine. 5,10-Methylenetetrahydrofolate + Glycine + H2O <=> Tetrahydrofolate + L-Serine (R00945, EC 2.1.2.1). Catalysed by glycine hydroxymethyltransferase: glyA1 (ARUE_c11630), glyA2 (ARUE_c39610), glyA3 (ARUE_c41440).
5. L-Serine => Pyruvate. L-Serine <=> Pyruvate + Ammonia (R00220, EC 4.3.1.17, 4.3.1.19). Catalysed by L-serine dehydratase: sdaA1 (ARUE_c09420), sdaA2 (ARUE_c19650), sdaA3 (ARUE_c39660), sdaA4 (ARUE_c41430); threonine dehydratase: tdcB (ARUE_c12190), ARUE_c38580.

Betaine biosynthesis, choline => betaine (module M00555, complete in this genome):
1. Choline => Betaine aldehyde. Choline + Oxygen <=> Betaine aldehyde + Hydrogen peroxide (R01022, EC 1.1.3.17). Catalysed by choline oxidase: ARUE_c04830.
2. Betaine aldehyde => Betaine. Betaine aldehyde + NAD+ + H2O <=> Betaine + NADH + 2 H+ (R02565, EC 1.2.1.8). Catalysed by betaine-aldehyde dehydrogenase: gbsA (ARUE_c04840), ARUE_c07600, ARUE_c32190. Alternatively: Betaine aldehyde + NADP+ + H2O <=> Betaine + NADPH + 2 H+ (R02566, EC 1.2.1.8). Catalysed by betaine-aldehyde dehydrogenase: gbsA, ARUE_c07600, ARUE_c32190. Alternatively: Betaine aldehyde + Oxygen + H2O <=> Betaine + Hydrogen peroxide (R08211, EC 1.1.3.17). Catalysed by choline oxidase: ARUE_c04830.

Serine biosynthesis, glycerate-3P => serine (module M00020, complete in this genome):
1. 3-Phospho-D-glycerate <=> 3-Phosphonooxypyruvate. 3-Phospho-D-glycerate + NAD+ <=> 3-Phosphonooxypyruvate + NADH + H+ (R01513, EC 1.1.1.95). Catalysed by D-3-phosphoglycerate dehydrogenase / 2-oxoglutarate reductase: serA2 (ARUE_c18040), serA3 (ARUE_c26610).
2. 3-Phosphonooxypyruvate <=> O-Phospho-L-serine. O-Phospho-L-serine + 2-Oxoglutarate <=> 3-Phosphonooxypyruvate + L-Glutamate (R04173, EC 2.6.1.52). Catalysed by phosphoserine aminotransferase: serC (ARUE_c09680).
3. O-Phospho-L-serine => L-Serine. O-Phospho-L-serine + H2O <=> L-Serine + Orthophosphate (R00582, EC 3.1.3.3). Catalysed by phosphoserine phosphatase: ARUE_c22800.

Glycine cleavage system (module M00621, complete in this genome):
1. Glycine + Lipoylprotein <=> [Protein]-S8-aminomethyldihydrolipoyllysine + CO2 (R03425, EC 1.4.4.2). Catalysed by glycine cleavage system P protein (glycine dehydrogenase): gcvP1 (ARUE_c09380), gcvP2 (ARUE_c41470).
2. [Protein]-S8-aminomethyldihydrolipoyllysine + Tetrahydrofolate <=> Dihydrolipoylprotein + 5,10-Methylenetetrahydrofolate + Ammonia (R04125, EC 2.1.2.10). Catalysed by glycine cleavage system T protein (aminomethyltransferase): gcvT1 (ARUE_c09390), gcvT2 (ARUE_c41460).
3. Dihydrolipoylprotein => Lipoylprotein. Dihydrolipoylprotein + NAD+ <=> Lipoylprotein + NADH + H+ (R03815, EC 1.8.1.4). Catalysed by dihydrolipoyl dehydrogenase: bfmBC (ARUE_c16600).
4. From the substrate of step 2: Glycine + Tetrahydrofolate => Ammonia + 5,10-Methylenetetrahydrofolate. Glycine + Tetrahydrofolate + NAD+ <=> 5,10-Methylenetetrahydrofolate + Ammonia + CO2 + NADH + H+ (R01221, EC 1.4.1.27). Catalysed by glycine cleavage system P protein (glycine dehydrogenase): gcvP1, gcvP2; dihydrolipoyl dehydrogenase: bfmBC; glycine cleavage system T protein (aminomethyltransferase): gcvT1, gcvT2; glycine cleavage system H protein: gcvH1 (ARUE_c09400), gcvH2 (ARUE_c15900), gcvH3 (ARUE_c41450).

Further reactions:
- L-Serine + L-Homocysteine => L-Cystathionine. L-Serine + L-Homocysteine <=> L-Cystathionine + H2O (R01290, EC 4.2.1.22). Catalysed by cystathionine beta-synthase: cbs1 (ARUE_c31870), cbs2 (ARUE_c37930).
- L-Threonine <=> Glycine. L-Threonine <=> Glycine + Acetaldehyde (R00751, EC 4.1.2.48). Catalysed by threonine aldolase: ltaE (ARUE_c17040), ARUE_c20470.
- Glycine <=> L-2-Amino-3-oxobutanoic acid. Acetyl-CoA + Glycine <=> CoA + L-2-Amino-3-oxobutanoic acid (R00371, EC 2.3.1.29). Catalysed by glycine C-acetyltransferase: kbl (ARUE_c13770).
- Aminoacetone => Methylglyoxal. Aminoacetone + H2O + Oxygen <=> Methylglyoxal + Ammonia + Hydrogen peroxide (R02529, EC 1.4.3.21). Catalysed by primary-amine oxidase: ARUE_c05480, ARUE_c37570.
- Glycine <=> Glyoxylate. Glycine + 2-Oxoglutarate <=> Glyoxylate + L-Glutamate (R00372, EC 2.6.1.44). Catalysed by alanine-glyoxylate transaminase / serine-glyoxylate transaminase / serine-pyruvate transaminase: ARUE_c36440.
- Creatine => Sarcosine. Creatine + H2O <=> Sarcosine + Urea (R01566, EC 3.5.3.3). Catalysed by creatinase: ARUE_c39580.
- Glycine <=> L-Allothreonine. L-Allothreonine <=> Glycine + Acetaldehyde (R06171, EC 4.1.2.48). Catalysed by threonine aldolase: ltaE, ARUE_c20470.
- L-Threonine => 2-Oxobutanoate. L-Threonine <=> 2-Oxobutanoate + Ammonia (R00996, EC 4.3.1.19). Catalysed by threonine dehydratase: tdcB, ARUE_c38580.
- L-Threonine => L-2-Amino-3-oxobutanoic acid. L-Threonine + NAD+ <=> L-2-Amino-3-oxobutanoic acid + NADH + H+ (R01465, EC 1.1.1.103). Catalysed by threonine 3-dehydrogenase: tdh1 (ARUE_c13760), tdh2 (ARUE_c20350).
- L-Serine <=> Hydroxypyruvate. L-Serine + Pyruvate <=> Hydroxypyruvate + L-Alanine (R00585, EC 2.6.1.51). Catalysed by alanine-glyoxylate transaminase / serine-glyoxylate transaminase / serine-pyruvate transaminase: ARUE_c36440.
- L-Serine <=> Glycine. L-Serine + Glyoxylate <=> Hydroxypyruvate + Glycine (R00588, EC 2.6.1.45). Catalysed by alanine-glyoxylate transaminase / serine-glyoxylate transaminase / serine-pyruvate transaminase: ARUE_c36440.
- L-Serine => L-Cysteine. L-Serine + Hydrogen sulfide <=> L-Cysteine + H2O (R00891, EC 4.2.1.22). Catalysed by cystathionine beta-synthase: cbs1, cbs2.
- L-Serine => L-Tryptophan. L-Serine + Indoleglycerol phosphate <=> L-Tryptophan + D-Glyceraldehyde 3-phosphate + H2O (R02722, EC 4.2.1.20). Catalysed by tryptophan synthase alpha chain: trpA (ARUE_c17430); tryptophan synthase beta chain: trpB (ARUE_c17420).
- D-Glycerate => 2-Phospho-D-glycerate. D-Glycerate + ATP <=> 2-Phospho-D-glycerate + ADP (R08572, EC 2.7.1.165). Catalysed by glycerate 2-kinase: garK (ARUE_c00670), glxK (ARUE_c36350), ARUE_c42800.
- 2-Phospho-D-glycerate <=> 3-Phospho-D-glycerate (R01518, EC 5.4.2.11). Catalysed by 2,3-bisphosphoglycerate-dependent phosphoglycerate mutase: gpmA (ARUE_c08450).

Modules complete in this genome:
- Serine biosynthesis, glycerate-3P => serine (M00020)
- Threonine biosynthesis, aspartate => homoserine => threonine (M00018)
- Betaine biosynthesis, choline => betaine (M00555)
- Glycine cleavage system (M00621)
- Betaine degradation, bacteria, betaine => pyruvate (M00975)
